2014_05_13_dde_model (marichards/methanococcus): Ubiquinone and other terpenoid-quinone biosynthesis
Organism: an organism or community that the file does not name
15 reactions and 8 genes.
The model file names no subsystems; reactions are grouped by the subsystem or pathway that their identifiers have in BiGG, VMH, KEGG or MetaCyc, so a group may be only a fragment of its pathway.

- 2-Oxoglutarate + L-Tyrosine ⇌ L-Glutamate + p-hydroxyphenylpyruvate in the cytosol. L-Tyrosine:2-oxoglutarate aminotransferase (EC 2.6.1.1, 2.6.1.5, 2.6.1.57), encoded by mmp1072 or (mmp1216 and mmp1527).
- Chorismate → Pyruvate + 4-Hydroxybenzoate in the cytosol. chorismate pyruvate-lyase (4-hydroxybenzoate-forming) (EC 4.1.3.40), encoded by mmp0543.
- 4-Hydroxybenzoate + Farnesylfarnesylgeraniol → PPi + 3-Octaprenyl-4-hydroxybenzoate in the cytosol. Hydroxybenzoate octaprenyltransferase (EC 2.5.1.-, 2.5.1.39), no gene assigned.
- H + 3-Octaprenyl-4-hydroxybenzoate → CO2 + 2-Octaprenylphenol in the cytosol. Octaprenyl-hydroxybenzoate decarboxylase (EC 4.1.1.-), encoded by mmp1288 and mmp1552.
- H2O + Succinylbenzoate ⇌ SHCHC in the cytosol. O-succinylbenzoate-CoA synthase (EC 4.2.1.113), no gene assigned.
- S-Adenosyl-L-methionine + 2-Octaprenyl-6-methoxy-1_4-benzoquinone → H + S-Adenosyl-homocysteine + 2-Octaprenyl-3-methyl-6-methoxy-1_4-benzoquinone in the cytosol. rxn03397_c0 (EC 2.1.1.201), encoded by mmp0497.
- NADPH + O2 + 2-Octaprenyl-3-methyl-6-methoxy-1_4-benzoquinone → H2O + NADP + 2-Octaprenyl-3-methyl-5-hydroxy-6-methoxy-1_4-benzoquinone in the cytosol. 2-Octaprenyl-3-methyl-6-methoxy-1,4-benzoquinone ,NADPH2:oxygen (EC 1.14.13.-), encoded by mmp0388.
- S-Adenosyl-L-methionine + 2-Octaprenyl-3-methyl-5-hydroxy-6-methoxy-1_4-benzoquinone → S-Adenosyl-homocysteine + Ubiquinone-8 in the cytosol. 3-demethylubiquinone-9 3-o-methyltransferase (EC 2.1.1.64), no gene assigned.
- S-Adenosyl-L-methionine + 2-Octaprenyl-6-hydroxyphenol → H + S-Adenosyl-homocysteine + 2-Octaprenyl-6-methoxyphenol in the cytosol. 2-octaprenyl-6-hydroxyphenol methylase (EC 2.1.1.222), no gene assigned.
- H + CoA + ATP + Succinylbenzoate ⇌ PPi + AMP + Succinylbenzoyl-CoA in the cytosol. O-Succinylbenzoate:CoA ligase (AMP-forming) (EC 6.2.1.26), no gene assigned.
- H + Succinylbenzoyl-CoA → H2O + 1_4-Dihydroxy-2-naphthoyl-CoA in the cytosol. rxn05024 (EC 4.1.3.36), no gene assigned.
- H2O + 1_4-Dihydroxy-2-naphthoyl-CoA → H + CoA + 1-4-Dihydroxy-2-naphthoate in the cytosol. rxn05023 (EC 3.1.2.28), no gene assigned.
- Chorismate ⇌ Isochorismate in the cytosol. Chorismate hydroxymutase (EC 5.4.4.2, 5.4.99.6), no gene assigned.
- H + 2-Oxoglutarate + Isochorismate → CO2 + 2-Succinyl-5-enolpyruvyl-6-hydroxy-3-cyclohexene-1-carboxylate in the cytosol. 2-succinyl-5-enolpyruvyl-6-hydroxy-3-cyclohexene-1-carboxylate (EC 2.2.1.9), no gene assigned.
- 2-Succinyl-5-enolpyruvyl-6-hydroxy-3-cyclohexene-1-carboxylate → Pyruvate + SHCHC in the cytosol. 2-succinyl-6-hydroxy-2,4-cyclohexadiene-1-carboxylate synthase (EC 4.2.99.20), no gene assigned.

Genes: mmp1072, mmp1216, mmp1527, mmp0543, mmp1288, mmp1552, mmp0388, mmp0497